# Cardiolipin Biosynthesis CL(a-13:0/i-20:0/a-17:0/i-24:0) (SMP0047907, PW048813)

Organism: Homo sapiens
Category: Disease

## Description
Cardiolipin (CL) is an important component of the inner mitochondrial membrane where it constitutes about 20% of the total lipid composition. It is essential for the optimal function of numerous enzymes that are involved in mitochondrial energy metabolism. (Wikipedia) Cardiolipin biosynthesis occurs mainly in the mitochondria, but there also exists an alternative synthesis route for CDP-diacylglycerol that takes place in the endoplasmic reticulum. This second route may supplement this pathway. All membrane-localized enzymes are coloured dark green in the image. First, dihydroxyacetone phosphate (or glycerone phosphate) from glycolysis is used by the cytosolic enzyme glycerol-3-phosphate dehydrogenase [NAD(+)] to synthesize sn-glycerol 3-phosphate. Second, the mitochondrial outer membrane enzyme glycerol-3-phosphate acyltransferase esterifies an acyl-group to the sn-1 position of sn-glycerol 3-phosphate to form 1-acyl-sn-glycerol 3-phosphate (lysophosphatidic acid or LPA). Third, the enzyme 1-acyl-sn-glycerol-3-phosphate acyltransferase converts LPA into phosphatidic acid (PA or 1,2-diacyl-sn-glycerol 3-phosphate) by esterifying an acyl-group to the sn-2 position of the glycerol backbone. PA is then transferred to the inner mitochondrial membrane to continue cardiolipin synthesis. Fourth, magnesium-dependent phosphatidate cytidylyltransferase catalyzes the conversion of PA into CDP-diacylglycerol. Fifth, CDP-diacylglycerol--glycerol-3-phosphate 3-phosphatidyltransferase synthesizes phosphatidylglycerophosphate (PGP). Sixth, phosphatidylglycerophosphatase and protein-tyrosine phosphatase dephosphorylates PGP to form phosphatidylglycerol (PG). Last, cardiolipin synthase catalyzes the synthesis of cardiolipin by transferring a phosphatidyl group from a second CDP-diacylglycerol to PG. It requires a divalent metal cation cofactor. Newly synthesized cardiolipins undergo remodeling, a process carried out by the enzyme tafazzin. A mutated tafazzin gene disrupts this post-synthetic remodeling and causes Barth syndrome (BTHS), an X-linked human disease (PMID: 16973164). BTHS patients seem to lack acyl specificity and consequently, many potential cardiolipin species can exist (PMID: 16226238).

## Reactions
1. NADH + Dihydroxyacetone phosphate + Hydrogen Ion => NAD + Glycerol 3-phosphate; enzyme: Glycerol-3-phosphate dehydrogenase [NAD(+)], cytoplasmic (GPD1)
2. Anteisotridecanoyl-CoA + Glycerol 3-phosphate => Coenzyme A + LPA(a-13:0/0:0); enzyme: Glycerol-3-phosphate acyltransferase 1, mitochondrial (GPAM)
3. LPA(a-13:0/0:0) + Isoeicosanoyl-CoA => Coenzyme A + PA(a-13:0/i-20:0); enzyme: 1-acyl-sn-glycerol-3-phosphate acyltransferase epsilon (AGPAT5)
4. Cytidine triphosphate + PA(a-13:0/i-20:0) => CDP-DG(a-13:0/i-20:0) + Pyrophosphate; enzyme: Phosphatidate cytidylyltransferase 2 (CDS2); EC 2.7.7.41
5. CDP-DG(a-13:0/i-20:0) + Glycerol 3-phosphate => Cytidine monophosphate + PGP(a-13:0/i-20:0); enzyme: CDP-diacylglycerol--glycerol-3-phosphate 3-phosphatidyltransferase, mitochondrial (PGS1); EC 2.7.8.5
6. Water + PGP(a-13:0/i-20:0) => PG(a-13:0/i-20:0) + Phosphate; enzyme: Phosphatidylglycerophosphatase and protein-tyrosine phosphatase 1 (PTPMT1)
7. PG(a-13:0/i-20:0) + CDP-DG(a-17:0/i-24:0) => Cytidine monophosphate + CL(a-13:0/i-20:0/a-17:0/i-24:0); enzyme: Cardiolipin synthase (CRLS1)

## Linked pathways
Glycolysis via Dihydroxyacetone phosphate

## Proteins
Phosphatidate cytidylyltransferase 2 (CDS2, O95674); Cardiolipin synthase (CRLS1, Q9UJA2); CDP-diacylglycerol--glycerol-3-phosphate 3-phosphatidyltransferase, mitochondrial (PGS1, Q32NB8); Glycerol-3-phosphate acyltransferase 1, mitochondrial (GPAM, Q9HCL2); Glycerol-3-phosphate dehydrogenase [NAD(+)], cytoplasmic (GPD1, P21695); Phosphatidylglycerophosphatase and protein-tyrosine phosphatase 1 (PTPMT1, Q8WUK0); 1-acyl-sn-glycerol-3-phosphate acyltransferase epsilon (AGPAT5, Q9NUQ2)

## Metabolites
Anteisotridecanoyl-CoA; CDP-DG(a-13:0/i-20:0); CDP-DG(a-17:0/i-24:0); CL(a-13:0/i-20:0/a-17:0/i-24:0); Coenzyme A; Cytidine monophosphate; Cytidine triphosphate; Dihydroxyacetone phosphate; Glycerol 3-phosphate; Hydrogen Ion; Isoeicosanoyl-CoA; LPA(a-13:0/0:0); NAD; NADH; PA(a-13:0/i-20:0); PG(a-13:0/i-20:0); PGP(a-13:0/i-20:0); Phosphate; Pyrophosphate; Water

## References
PMID 16678169, PMID 21173190, PMID 22409430, PMID 18238778, PMID 16460752, PMID 24549054, PMID 7772607, PMID 14702039, PMID 17974005